L-threonine biosynthesis in an organism or community that the file does not name
Subsystem of GCA_014131695.1 (dienerlab/2026_strain_course), a genome-scale metabolic model of an organism or community that the file does not name. It holds 3 reactions and 2 genes.

reaction | equation | compartment | EC | gene rule | PMID
ATP:L-homoserine O-phosphotransferase | ATP + L-Homoserine -> H+ + ADP + O-Phospho-L-homoserine | cytosol | 2.7.1.39 | CP036346_1_2535 | -
O-phospho-L-homoserine phosphate-lyase (adding water;L-threonine-forming) | H2O + O-Phospho-L-homoserine <-> Phosphate + L-Threonine | cytosol | 4.2.3.1 | CP036346_1_2536 | -
O-Phospho-4-hydroxy-L-threonine phospho-lyase (adding water) | H2O + 4-(Phosphonooxy)-threonine <-> Phosphate + 4-Hydroxy-L-threonine | cytosol | 4.2.3.1 | CP036346_1_2536 | -

Genes: CP036346_1_2536, CP036346_1_2535